SRR9206143.asm1 (Gibbons-Lab/2021_microbiome_course_data): TCA cycle
Organism: an organism or community that the file does not name
5 reactions and 10 genes.
The model file names no subsystems; reactions are grouped by the subsystem or pathway that their identifiers have in BiGG, VMH, KEGG or MetaCyc, so a group may be only a fragment of its pathway.

- Fumarate + Menaquinol 6 => Menaquinone 6 + Succinate in the cytosol. FRD5 (EC 1.3.99.1), no gene assigned.
- 2-Oxoglutarate + CoA + Oxidized ferredoxin => H+ + CO2 + Reduced ferredoxin + Succinyl-CoA in the cytosol. 2-oxoglutarate synthase (rev) (EC 1.2.7.3), encoded by k141_53_119 and k141_53_120.
- ATP + Bicarbonate + Pyruvate => ADP + H+ + Oxaloacetate + Phosphate in the cytosol. Pyruvate carboxylase (EC 6.4.1.1), encoded by k141_119_187 or k141_67_15 or k141_67_16 or k141_72_51 or k141_73_100 or (k141_119_187 and k141_67_15).
- Dihydrolipoamide + NAD+ => H+ + Lipoamide + NADH in the cytosol. Pyruvate dehydrogenase (dihydrolipoamide dehydrogenase) reversible (EC 1.8.1.4), encoded by k141_118_86 or k141_127_75 or k141_75_25.
- 2-Oxoglutarate + H+ + Lipoamide <=> CO2 + S Succinyldihydrolipoamide in the cytosol. Oxoglutarate dehydrogenase (lipoamide) (EC 1.2.4.2), no gene assigned.